Amino acid metabolism: Alanine, Aspartate and Glutamate metabolism in an organism or community that the file does not name
Subsystem of iRJ1321_auto (svooss/iSO1949_N_oceanica-GEM), a genome-scale metabolic model of an organism or community that the file does not name. It holds 28 reactions and 41 genes.

reaction | equation | compartment | EC | gene rule | PMID
NanoG0003: aspartate aminotransferase | 2-Oxoglutarate + L-Aspartate <=> L-Glutamate + Oxaloacetate | chloroplast | 2.6.1.1 | Naga_100015g62 or Naga_100041g30 or Naga_100027g55 or Naga_100063g5 or Naga_100144g10 or Naga_100010g40 or Naga_100017g28 | -
NanoG0009: Glutamine synthetase, cytosol | L-Glutamate + Ammonia + Adenosine 5-triphosphate => L-Glutamine + Adenosine 5-diphosphate + Orthophosphate | chloroplast | 6.3.1.2 | Naga_100003g119 or Naga_100105g12 or Naga_100056g25 | -
NanoG0007: glutamate synthase (ferredoxin) | 2-Oxoglutarate + L-Glutamine + 2 Proton + 2 Reduced ferredoxin => 2 L-Glutamate + 2 Oxidized ferredoxin | chloroplast | 1.4.7.1 | Naga_101061g3 or Naga_100005g23 | -
NanoG0029: glutamate decarboxylase | L-Glutamate + Proton => Carbon dioxide + 4-Aminobutanoate | chloroplast | 4.1.1.15 | Naga_100729g1 or Naga_100805g1 | -
NanoG0012: glutaminase | L-Glutamine + Water => L-Glutamate + Proton + Ammonia | chloroplast | 3.5.1.2 | Naga_100015g66 or Naga_103301g1 or Naga_100005g23 or Naga_100097g1 or Naga_101061g3 or Naga_101084g2 or Naga_100020g58 or Naga_100008g37 or Naga_100014g30 or Naga_101462g1 or Naga_100057g17 or Naga_100459g2 or Naga_100090g3 | -
NanoG0013: glutamate synthase (nadph) | 2-Oxoglutarate + L-Glutamine + Proton + Reduced nicotinamide adenine dinucleotide phosphate => 2 L-Glutamate + Nicotinamide adenine dinucleotide phosphate | chloroplast | 1.4.1.13 | Naga_101084g2 or Naga_101061g3 or Naga_100097g1 or Naga_100005g23 or Naga_103301g1 | -
NanoG0022: glutamate synthase (nadh) | 2-Oxoglutarate + L-Glutamine + Proton + Reduced nicotinamide adenine dinucleotide => 2 L-Glutamate + Nicotinamide adenine dinucleotide | chloroplast | 1.4.1.14 | Naga_103301g1 or Naga_100097g1 or Naga_101061g3 or Naga_101084g1 or Naga_101084g2 | -
NanoG0015: carbamoyl-phosphate synthase (ammonia) | Ammonia + 2 Adenosine 5-triphosphate + Water + Carbon dioxide => 2 Adenosine 5-diphosphate + Orthophosphate + 2 Proton + Carbamoyl phosphate | mitochondrion | 6.3.4.16 | Naga_100020g58 or Naga_100008g37 | -
NanoG0020: succinate-semialdehyde dehydrogenase (nad+) | Water + Succinate semialdehyde + Nicotinamide adenine dinucleotide => 2 Proton + Reduced nicotinamide adenine dinucleotide + Succinate | chloroplast | 1.2.1.24 | Naga_100031g34 | -
NanoG0021: succinate-semialdehyde dehydrogenase (nadp+) | Water + Nicotinamide adenine dinucleotide phosphate + Succinate semialdehyde => 2 Proton + Reduced nicotinamide adenine dinucleotide phosphate + Succinate | chloroplast | 1.2.1.79 | Naga_100031g34 | -
NanoG0025: 1-pyrroline-5-carboxylate dehydrogenase | 2 Water + Nicotinamide adenine dinucleotide phosphate + L-1-Pyrroline-5-carboxylate => L-Glutamate + Proton + Reduced nicotinamide adenine dinucleotide phosphate | mitochondrion | 1.2.1.88 | Naga_100963g2 or Naga_102301g1 | -
NanoG0004: aspartate aminotransferase | L-Glutamate + Oxaloacetate <=> 2-Oxoglutarate + L-Aspartate | mitochondrion | 2.6.1.1 | Naga_100015g62 or Naga_100041g30 or Naga_100027g55 or Naga_100063g5 or Naga_100144g10 or Naga_100010g40 or Naga_100017g28 | -
NanoG0010: Glutamine synthetase, mitochondria | L-Glutamate + Ammonia + Adenosine 5-triphosphate => L-Glutamine + Adenosine 5-diphosphate + Orthophosphate | mitochondrion | 6.3.1.2 | Naga_100003g119 or Naga_100105g12 or Naga_100056g25 | -
NanoG0005: glutamine---pyruvate transaminase | L-Glutamine + Pyruvate <=> L-Alanine + 2-Oxoglutaramate | mitochondrion | 2.6.1.15 | Naga_100019g9 | -
NanoG0019: alanine---glyoxylate transaminase | L-Alanine + Glyoxalate => Pyruvate + Glycine | mitochondrion | 2.6.1.44 | Naga_100091g4 or Naga_100091g3 or Naga_101024g1 or Naga_100020g17 | -
NanoG0027: L-alanine transaminase | L-Glutamate + Pyruvate => 2-Oxoglutarate + L-Alanine | mitochondrion | 2.6.1.2 | Naga_100020g17 or Naga_100127g11 | -
NanoG0001: glutamate dehydrogenase | L-Glutamate + Water + Nicotinamide adenine dinucleotide <=> 2-Oxoglutarate + Ammonia + 2 Proton + Reduced nicotinamide adenine dinucleotide | cytoplasm | 1.4.1.2 | Naga_100203g6 | -
NanoG0002: aspartate aminotransferase | L-Glutamate + Oxaloacetate <=> 2-Oxoglutarate + L-Aspartate | cytoplasm | 2.6.1.1 | Naga_100015g62 or Naga_100041g30 or Naga_100027g55 or Naga_100063g5 or Naga_100144g10 or Naga_100010g40 or Naga_100017g28 | -
NanoG0011: argininosuccinate synthase | L-Aspartate + Adenosine 5-triphosphate + L-Citrulline => 2 Proton + 2-(Nomega-L-Arginino)succinate + Adenosine 5-monophosphate + Diphosphate | cytoplasm | 6.3.4.5 | Naga_100004g13 | -
NanoG0023: argininosuccinate lyase | 2-(Nomega-L-Arginino)succinate => L-Arginine + Fumarate | cytoplasm | 4.3.2.1 | Naga_100097g8 | -
NanoG0016: asparagine synthase (glutamine-hydrolysing) | Water + L-Aspartate + Adenosine 5-triphosphate + L-Glutamine => L-Glutamate + Proton + Adenosine 5-monophosphate + Diphosphate + L-Asparagine | cytoplasm | 6.3.5.4 | Naga_100090g3 or Naga_100459g2 or Naga_100057g17 or Naga_101462g1 or Naga_100014g30 | -
NanoG0014: asparaginase | Water + L-Asparagine => Ammonia + Proton + L-Aspartate | cytoplasm | 3.5.1.1 | Naga_100616g4 or Naga_100007g103 | -
NanoG0017: aspartate---ammonia ligase | Ammonia + L-Aspartate + Adenosine 5-triphosphate => Adenosine 5-monophosphate + Diphosphate + L-Asparagine | cytoplasm | 6.3.1.1 | Naga_100014g30 or Naga_101462g1 or Naga_100057g17 or Naga_100459g2 or Naga_100090g3 | -
NanoG0008: Glutamine synthetase, cytosol | L-Glutamate + Ammonia + Adenosine 5-triphosphate => Adenosine 5-diphosphate + Orthophosphate + L-Glutamine | cytoplasm | 6.3.1.2 | Naga_100003g119 or Naga_100105g12 or Naga_100056g25 | -
NanoG0024: glutamine---fructose-6-phosphate transaminase (isomerizing) | L-Glutamine + D-Fructose 6-phosphate => L-Glutamate + D-Glucosamine 6-phosphate | cytoplasm | 2.6.1.16 | Naga_100246g4 | -
NanoG0026: L-alanine transaminase | L-Glutamate + Pyruvate => 2-Oxoglutarate + L-Alanine | cytoplasm | 2.6.1.2 | Naga_100020g17 or Naga_100127g11 | -
NanoG0018: alanine---glyoxylate transaminase | L-Alanine + Glyoxalate => Pyruvate + Glycine | cytoplasm | 2.6.1.44 | Naga_100091g4 or Naga_100091g3 or Naga_101024g1 or Naga_100020g17 | -
NanoG0028: glutamate decarboxylase | L-Glutamate + Proton => 4-Aminobutanoate + Carbon dioxide | cytoplasm | 4.1.1.15 | Naga_100729g1 or Naga_100805g1 | -